AGORA2 Campylobacter jejuni subsp jejuni 1336: Folate metabolism
Organism: Campylobacter jejuni subsp jejuni 1336
29 reactions and 22 genes.

reaction | equation | compartment | EC | gene rule | PMID
ADCS: 4-amino-4-deoxychorismate synthase | chorismate + L-glutamine → 4-amino-4-deoxychorismate + L-glutamate | cytosol | 2.6.1.85 | 683082.3.283_21.peg or 683082.3.284_22.peg | -
ADCL: 4-aminobenzoate synthase | 4-amino-4-deoxychorismate → 4-Aminobenzoate + H+ + Pyruvate | cytosol | 4.1.3.38 | 683082.3.284_22.peg | -
DHPS: dihydropteroate synthase | 2-Amino-4-hydroxy-6-hydroxymethyl-7,8-dihydropteridine + 4-Aminobenzoate → Dihydropteroate + H2O | cytosol | 2.5.1.15 | (C1336_RS05345 or WP_002861290.1) or WP_002861593.1 | -
DHFS: dihydrofolate synthase | ATP + Dihydropteroate + L-glutamate → ADP + 7,8-Dihydrofolate + H+ + phosphate | cytosol | 6.3.2.12 | 683082.3.727_11_19.peg | -
DHFOR2: dihydrofolate reductase | 7,8-Dihydrofolate + NADP+ ⇌ Folate + NADPH | cytosol | 1.5.1.3 | C1336_RS05345 | -
DHFR: Dihydrofolate Reductase | 7,8-Dihydrofolate + H+ + NADPH ⇌ NADP+ + 5,6,7,8-Tetrahydrofolate | cytosol | 1.5.1.3 | 683082.3.1752_13.peg | -
5MTHFGLUNFT: 5-Formyltetrahydrofolate:L-glutamate N-formiminotransferase | 5-formyltetrahydrofolate(2-) + L-glutamate ⇌ H+ + N-Formyl-L-glutamate + 5,6,7,8-Tetrahydrofolate | cytosol | - | WP_002860933.1 or C1336_RS07560 | -
FPGS_tm: TetrahydrofolateL-glutamate gamma-ligase (ADP-forming) | ATP + L-glutamate + 5,6,7,8-Tetrahydrofolate → ADP + H+ + phosphate + Tetrahydrofolyl-[Glu](2) | cytosol | 6.3.2.17 | 683082.3.727_11_19.peg | -
GLUFORT: Glutamate formiminotransferase (EC 2.1.2.5) @ Glutamate formyltransferase | 5-Formiminotetrahydrofolate + L-glutamate ⇌ N-Formimidoyl-L-glutamate + H+ + 5,6,7,8-Tetrahydrofolate | cytosol | 2.1.2.5 | WP_002860933.1 or C1336_RS07560 | -
GLYCL: Glycine Cleavage System | Glycine + NAD+ + 5,6,7,8-Tetrahydrofolate → CO2 + 5,10-Methylenetetrahydrofolate + NADH + Ammonium | cytosol | 2.1.2.10 | WP_002860998.1 or C1336_RS07165 | -
MTHFD: Methylenetetrahydrofolate Dehydrogenase (NADP) | 5,10-Methylenetetrahydrofolate + NADP+ ⇌ 5,10-Methenyltetrahydrofolate + NADPH | cytosol | 1.5.1.5 | C1336_RS04215 and C1336_RS04215 | -
FOMETR: aminomethyltransferase | 5-formyltetrahydrofolate(2-) + H+ ⇌ H2O + 5,10-Methenyltetrahydrofolate | cytosol | - | WP_002860998.1 or C1336_RS07165 | -
MTHFC: Methenyltetrahydrofolate Cyclohydrolase | H2O + 5,10-Methenyltetrahydrofolate ⇌ 10-Formyltetrahydrofolate + H+ | cytosol | 3.5.4.9 | C1336_RS04215 and C1336_RS04215 | -
FPGS7: Folylpolyglutamate Synthetase (10Fthf) | 10-Formyltetrahydrofolate + ATP + 4 L-glutamate → 10-formyltetrahydrofolate-[Glu](5) + ADP + 3 H2O + H+ + phosphate | cytosol | 6.3.2.17 | C1336_RS02650 and C1336_RS02650 | -
FTHFD: formyltetrahydrofolate deformylase | 10-Formyltetrahydrofolate + H2O → Formate + H+ + 5,6,7,8-Tetrahydrofolate | cytosol | 3.5.1.10 | WP_002861431.1 or C1336_RS04545 | -
FDHFL: Formate:dihydrofolate ligase (ADP-forming) | ATP + 7,8-Dihydrofolate + Formate ⇌ 10-Formyldihydrofolate + ADP + phosphate | cytosol | - | WP_002860862.1 | -
THFHL: rxn03005 | N2-Formyl-N1-(5-phospho-D-ribosyl)glycinamide + 2 H+ + 5,6,7,8-Tetrahydrofolate ⇌ N1-(5-Phospho-D-ribosyl)glycinamide + H2O + 5,10-Methenyltetrahydrofolate | cytosol | - | WP_002860998.1 or C1336_RS07165 | -
r0792: 5-Methyltetrahydrofolate:NAD+ Oxidoreductase / Ec:1.5.1.20 | 5-Methyltetrahydrofolate + NAD+ ⇌ 2 H+ + 5,10-Methylenetetrahydrofolate + NADH | cytosol | 1.5.1.20 | - | -
FOLD3: dihydropteroate synthase | 2-Amino-4-hydroxy-6-hydroxymethyl-7,8-dihydropteridine diphosphate + 4-Aminobenzoate → Dihydropteroate + Diphosphate | cytosol | 2.5.1.15 | 683082.3.1752_13.peg | -
DAPMDH: Meso-diaminopimelate D-dehydrogenase | meso-2,6-Diaminoheptanedioate + H2O + NADP+ ⇌ H+ + L-2-Amino-6-oxopimelate + NADPH + Ammonium | cytosol | 1.4.1.16 | 683082.3.1489.peg | -
DNTPPA: Dihydroneopterin triphosphate pyrophosphatase | 7,8-dihydroneopterin 3-triphosphate(4-) + H2O → Dihydroneopterin monophosphate + H+ + Diphosphate | cytosol | 3.6.1.- | - | -
DNMPPA: Dihydroneopterin monophosphate dephosphorylase | Dihydroneopterin monophosphate + H2O → Dihydroneopterin + phosphate | cytosol | 3.6.1.- | - | -
DHNPA: dihydroneopterin aldolase | Dihydroneopterin → 2-Amino-4-hydroxy-6-hydroxymethyl-7,8-dihydropteridine + glycolaldehyde | cytosol | 4.1.2.25 | 683082.3.1534_7.peg | -
HPPK: 2-amino-4-hydroxy-6-hydroxymethyldihydropteridine diphosphokinase | 2-Amino-4-hydroxy-6-hydroxymethyl-7,8-dihydropteridine + ATP → 2-Amino-4-hydroxy-6-hydroxymethyl-7,8-dihydropteridine diphosphate + AMP + H+ | cytosol | 2.7.6.3 | 683082.3.382.peg | -
FTHFCL: 5-Formethyltetrahydrofolate Cyclo-Ligase | 5-formyltetrahydrofolate(2-) + ATP → ADP + 5,10-Methenyltetrahydrofolate + phosphate | cytosol | 6.3.3.2 | C1336_RS02095 or WP_002860439.1 | -
r0120: GTP 7, 8-8, 9-Dihydrolase | GTP + H2O → Formamidopyrimidine nucleoside triphosphate | cytosol | 3.5.4.16 | C1336_RS07130 | -
r0775: Formamidopyrimidine Nucleoside Triphosphate 7, 8-8, 9-Dihydrolase | Formamidopyrimidine nucleoside triphosphate + H2O → 2,5-Diaminopyrimidine nucleoside triphosphate + Formate + H+ | cytosol | 3.5.4.16 | C1336_RS07130 | -
r0777: GTP 7, 8-8, 9-Dihydrolase | 2,5-Diaminopyrimidine nucleoside triphosphate → 2,5-Diamino-6-(5-triphosphoryl-3,4-trihydroxy-2-oxopentyl)- amino-4-oxopyrimidine | cytosol | 3.5.4.16 | C1336_RS07130 | -
r0708: 2-Amino-4-Hydroxy-6- (Erythro-1, 2, 3-Trihydroxypropyl) Dihydropteridine Triphosphate 7, 8-8, 9-Dihydrolase | 7,8-dihydroneopterin 3-triphosphate(4-) + H2O → 2,5-Diamino-6-(5-triphosphoryl-3,4-trihydroxy-2-oxopentyl)- amino-4-oxopyrimidine | cytosol | 3.5.4.16 | C1336_RS07130 | -